One subsystem of AGORA2 Klebsiella pneumoniae subsp pneumoniae KPNIH22, a genome-scale metabolic model of Klebsiella pneumoniae subsp pneumoniae KPNIH22, version 2.01: 7 reactions and 11 genes.
Reactions are grouped by the subsystem they have in other AGORA2 strains.

reaction | equation | compartment | EC | gene rule | PMID
Acetyl-CoA:cortisol O-acetyltransferase | Acetyl-CoA + cortisol <-> CoA + Hydrocortisone acetate | cytoplasm | - | WP_002922426.1 | -
5alpha-cholestan-3-one:NADP+ delta7-oxidoreductase | 5alpha-Cholestan-3-one + NADP+ <-> 4-Cholesten-3-one + H+ + NADPH | cytoplasm | - | WP_004151234.1 | -
3alpha,7alpha,24-trihydroxy-5beta-cholestanoyl-CoA oxidoreductase (NAD) | 25(S)-trihydroxycoprostanoyl-CoA + NAD+ <-> 3a,7a-Dihydroxy-5b-24-oxocholestanoyl-CoA + H+ + NADH | cytoplasm | - | WP_071526697.1 or KPNIH22_RS08145 or KPNIH22_RS27775 or KPNIH22_RS14380 | -
cholesterol ester acylhydrolase | H2O + cholesterol ester <-> R total 2 position + cholesterol + H+ | cytoplasm | - | WP_002914112.1 | -
11-Deoxycorticosterone ketol-isomerase | 11-deoxycorticosterone <-> 20-Hydroxy-3-oxopregn-4-en-21-al | cytoplasm | - | KPNIH22_RS26595 or WP_002915510.1 | -
20Alpha-Hydroxycholesterol, Hydrogen-Donor:Oxygen Oxidoreductase (17-Alpha-Hydroxylating) | 20-hydroxycholesterol + H+ + NADPH + O2 -> 17Alpha,20Alpha-Dihydroxycholesterol + H2O + NADP+ | cytoplasm | 1.14.99.9 | WP_000105636.1 | -
Steryl-Sulfatase | 3beta-hydroxyandrost-5-en-17-one 3-sulfate(1-) + H2O -> 3beta-hydroxyandrost-5-en-17-one + H+ + sulfate | cytoplasm | 3.1.6.2 | KPNIH22_RS00945 | -

Genes: WP_002922426.1, WP_004151234.1, WP_071526697.1, KPNIH22_RS08145, KPNIH22_RS27775, KPNIH22_RS14380, WP_002914112.1, KPNIH22_RS26595, WP_002915510.1, WP_000105636.1, KPNIH22_RS00945

Subsystem: Steroid metabolism